Geraniol degradation in Lactiplantibacillus plantarum
Subsystem of Lactobacillus plantarum strain D13 (Tjmoutinho/Lactobacillus), a genome-scale metabolic model of Lactiplantibacillus plantarum. It holds 4 reactions and 2 genes.
The model file names no subsystems; reactions are grouped by the subsystem or pathway that their identifiers have in BiGG, VMH, KEGG or MetaCyc, so a group may be only a fragment of its pathway.

1. rxn07875 (rxn07875_c), EC 1.2.1.-, 1.2.1.86
   H2O + NAD + Geranial ⇌ NADH + 2 H+ + Geranic acid  (cytosol)
   Genes: 1590_._594_._peg_._1721

2. 3-hydroxy-3-(4-methylpent-3-en-1-yl)glutaryl-CoA acetate-lyase (7-methyl-3-oxooct-6-enoyl-CoA-forming) (rxn07879_c), EC 4.1.3.26, 4.1.3.4
   3-Hydroxy-3-(4-methylpent-3-en-1-yl)glutaryl-CoA ⇌ Acetate + 7-Methyl-3-oxo-6-octenoyl-CoA  (cytosol)
   Genes: 1590_._594_._peg_._1077

3. rxn07876 (rxn07876_c), EC 1.2.1.-
   H2O + NAD + (R)-(+)-Citronellal ⇌ NADH + 2 H+ + Citronellate  (cytosol)
   Genes: 1590_._594_._peg_._1721

4. rxn07885 (rxn07885_c), EC 1.2.1.-
   H2O + NAD + (S)-(-)-Citronellal ⇌ NADH + 2 H+ + Citronellate  (cytosol)
   Genes: 1590_._594_._peg_._1721